One subsystem of 904144.3 (emmamglass/Gardnerella_Pangenome), a genome-scale metabolic model of Gardnerella greenwoodii 101: 12 reactions and 17 genes.
The model file names no subsystems; reactions are grouped by the subsystem or pathway that their identifiers have in BiGG, VMH, KEGG or MetaCyc, so a group may be only a fragment of its pathway.
Identifiers like gva:HMPREF0424_1220 are KEGG genes, often of other species, which seem to stand in for this genome's matching genes.

1. 2-oxoglutarate-glutamate aminotransferase, EC 2.6.1.1
   L-Aspartate + 2-Oxoglutarate <=> Oxaloacetate + L-Glutamate  (cytosol)
   Genes: gva:HMPREF0424_1220

2. GOGAT, EC 1.4.1.13
   NADP + 2 L-Glutamate <=> NADPH + 2-Oxoglutarate + L-Glutamine + H+  (cytosol)
   Genes: evi:Echvi_1243 or abat:CFX1CAM_1628

3. Glutamate Dehydrogenase 2, EC 1.4.1.3, 1.4.1.4
   H2O + NADP + L-Glutamate <=> NADPH + NH3 + 2-Oxoglutarate + H+  (cytosol)
   Genes: evi:Echvi_1243 or abat:CFX1CAM_1628

4. ALT, EC 2.6.1.2
   2-Oxoglutarate + L-Alanine <=> Pyruvate + L-Glutamate  (cytosol)
   Genes: gva:HMPREF0424_1311 or gva:HMPREF0424_0819

5. Glutamate-Ammonia Ligase, EC 6.3.1.2
   ATP + NH3 + L-Glutamate => ADP + Phosphate + L-Glutamine + H+  (cytosol)
   Genes: gva:HMPREF0424_1140 or gva:HMPREF0424_1112

6. GLUN, EC 3.5.1.2, 3.5.1.38, 6.3.5.4
   H2O + L-Glutamine => NH3 + L-Glutamate  (cytosol)
   Genes: gva:HMPREF0424_0918 or haxi:HAALTHF_04080n or gva:HMPREF0424_0917

7. Glucosamine--Fructose-6-Phosphate Aminotransferase (Isomerizing), EC 2.6.1.16
   L-Glutamine + D-fructose-6-phosphate <=> D-Glucosamine phosphate + L-Glutamate  (cytosol)
   Genes: gva:HMPREF0424_1065

8. AS, EC 6.3.5.4
   H2O + ATP + L-Aspartate + L-Glutamine => PPi + AMP + L-Glutamate + 2 H+ + L-Asparagine  (cytosol)
   Genes: gva:HMPREF0424_0474

9. ASNN, EC 3.5.1.1, 3.5.1.38
   L-Asparagine + H2O => NH3 + L-Aspartate  (cytosol)
   Genes: frc:KX01_641

10. ARGSS, EC 6.3.4.5
   Citrulline + ATP + L-Aspartate => PPi + AMP + 2 H+ + L-Argininosuccinate  (cytosol)
   Genes: gvh:HMPREF9231_0963

11. 2-(Nomega-L-arginino)succinate arginine-lyase (fumarate-forming), EC 4.3.2.1
   L-Argininosuccinate <=> L-Arginine + Fumarate  (cytosol)
   Genes: gva:HMPREF0424_0675 or cbol:CGC65_22565

12. Aspartate Racemase, EC 5.1.1.13
   L-Aspartate <=> D-Aspartate  (cytosol)
   Genes: gva:HMPREF0424_0465

Subsystem: Alanine, aspartate and glutamate metabolism